Transport, extracellular in Paeniclostridium sordellii 8483 (part 2 of 2)
Subsystem of AGORA2 Paeniclostridium sordellii 8483, a genome-scale metabolic model of Paeniclostridium sordellii 8483, version 2.01. It holds 147 reactions and 124 genes.
Reactions are grouped by the subsystem they have in other AGORA2 strains.

68. Glycyl-L-glutamate transport via ABC system
   ATP [cytoplasm] + Glycyl-L-glutamate [extracellular] + H2O [cytoplasm] -> ADP [cytoplasm] + Glycyl-L-glutamate [cytoplasm] + H+ [cytoplasm] + phosphate [cytoplasm]
   Genes: Paeniclostridium_sordellii_8483__.RAST.CDS.882 or Paeniclostridium_sordellii_8483__.RAST.CDS.448 or Paeniclostridium_sordellii_8483__.RAST.CDS.450 or Paeniclostridium_sordellii_8483__.RAST.CDS.449 or Paeniclostridium_sordellii_8483__.RAST.CDS.883 or Paeniclostridium_sordellii_8483__.RAST.CDS.453 or Paeniclostridium_sordellii_8483__.RAST.CDS.830 or Paeniclostridium_sordellii_8483__.RAST.CDS.454 or Paeniclostridium_sordellii_8483__.RAST.CDS.825 or Paeniclostridium_sordellii_8483__.RAST.CDS.2034

69. Transport of Glycylleucine by the Apical Pept1 Amino Acid Transporters
   Glycylleucine [extracellular] + H+ [extracellular] -> Glycylleucine [cytoplasm] + H+ [cytoplasm]
   Genes: Paeniclostridium_sordellii_8483__.RAST.CDS.448 or Paeniclostridium_sordellii_8483__.RAST.CDS.882 or Paeniclostridium_sordellii_8483__.RAST.CDS.450 or Paeniclostridium_sordellii_8483__.RAST.CDS.449 or Paeniclostridium_sordellii_8483__.RAST.CDS.883 or Paeniclostridium_sordellii_8483__.RAST.CDS.2034 or Paeniclostridium_sordellii_8483__.RAST.CDS.454 or Paeniclostridium_sordellii_8483__.RAST.CDS.825 or Paeniclostridium_sordellii_8483__.RAST.CDS.830 or Paeniclostridium_sordellii_8483__.RAST.CDS.453

70. Glycyl-L-methionine transport via ABC system
   ATP [cytoplasm] + Glycyl-L-methionine [extracellular] + H2O [cytoplasm] -> ADP [cytoplasm] + Glycyl-L-methionine [cytoplasm] + H+ [cytoplasm] + phosphate [cytoplasm]
   Genes: Paeniclostridium_sordellii_8483__.RAST.CDS.882 or Paeniclostridium_sordellii_8483__.RAST.CDS.448 or Paeniclostridium_sordellii_8483__.RAST.CDS.450 or Paeniclostridium_sordellii_8483__.RAST.CDS.449 or Paeniclostridium_sordellii_8483__.RAST.CDS.883 or Paeniclostridium_sordellii_8483__.RAST.CDS.830 or Paeniclostridium_sordellii_8483__.RAST.CDS.453 or Paeniclostridium_sordellii_8483__.RAST.CDS.2034 or Paeniclostridium_sordellii_8483__.RAST.CDS.825 or Paeniclostridium_sordellii_8483__.RAST.CDS.454

71. Glycyl-L-phenylalanine transport via ABC system
   ATP [cytoplasm] + Glycylphenylalanine [extracellular] + H2O [cytoplasm] -> ADP [cytoplasm] + Glycylphenylalanine [cytoplasm] + H+ [cytoplasm] + phosphate [cytoplasm]
   Genes: Paeniclostridium_sordellii_8483__.RAST.CDS.448 or Paeniclostridium_sordellii_8483__.RAST.CDS.882 or Paeniclostridium_sordellii_8483__.RAST.CDS.450 or Paeniclostridium_sordellii_8483__.RAST.CDS.449 or Paeniclostridium_sordellii_8483__.RAST.CDS.883 or Paeniclostridium_sordellii_8483__.RAST.CDS.2034 or Paeniclostridium_sordellii_8483__.RAST.CDS.454 or Paeniclostridium_sordellii_8483__.RAST.CDS.825 or Paeniclostridium_sordellii_8483__.RAST.CDS.830 or Paeniclostridium_sordellii_8483__.RAST.CDS.453

72. Glycyl-L-proline transport via ABC system
   ATP [cytoplasm] + Glycylproline [extracellular] + H2O [cytoplasm] -> ADP [cytoplasm] + Glycylproline [cytoplasm] + H+ [cytoplasm] + phosphate [cytoplasm]
   Genes: Paeniclostridium_sordellii_8483__.RAST.CDS.448 or Paeniclostridium_sordellii_8483__.RAST.CDS.882 or Paeniclostridium_sordellii_8483__.RAST.CDS.450 or Paeniclostridium_sordellii_8483__.RAST.CDS.449 or Paeniclostridium_sordellii_8483__.RAST.CDS.883 or Paeniclostridium_sordellii_8483__.RAST.CDS.453 or Paeniclostridium_sordellii_8483__.RAST.CDS.830 or Paeniclostridium_sordellii_8483__.RAST.CDS.454 or Paeniclostridium_sordellii_8483__.RAST.CDS.825 or Paeniclostridium_sordellii_8483__.RAST.CDS.2034

73. Glycyl-L-tyrosine transport via ABC system
   ATP [cytoplasm] + Glycyl-L-tyrosine [extracellular] + H2O [cytoplasm] -> ADP [cytoplasm] + Glycyl-L-tyrosine [cytoplasm] + H+ [cytoplasm] + phosphate [cytoplasm]
   Genes: Paeniclostridium_sordellii_8483__.RAST.CDS.882 or Paeniclostridium_sordellii_8483__.RAST.CDS.448 or Paeniclostridium_sordellii_8483__.RAST.CDS.450 or Paeniclostridium_sordellii_8483__.RAST.CDS.883 or Paeniclostridium_sordellii_8483__.RAST.CDS.449 or Paeniclostridium_sordellii_8483__.RAST.CDS.825 or Paeniclostridium_sordellii_8483__.RAST.CDS.454 or Paeniclostridium_sordellii_8483__.RAST.CDS.2034 or Paeniclostridium_sordellii_8483__.RAST.CDS.453 or Paeniclostridium_sordellii_8483__.RAST.CDS.830

74. glycine reversible transport via sodium symport
   Glycine [extracellular] + Sodium [extracellular] <-> Glycine [cytoplasm] + Sodium [cytoplasm]
   Genes: Paeniclostridium_sordellii_8483__.RAST.CDS.2350 or Paeniclostridium_sordellii_8483__.RAST.CDS.1454

75. H2O Transport via Diffusion
   H2O [extracellular] <-> H2O [cytoplasm]

76. hydrogen transport
   Hydrogen [cytoplasm] <-> Hydrogen [extracellular]

77. Heme transport via ABC system, EC 3.6.3.41
   ATP [cytoplasm] + H2O [cytoplasm] + Protoheme [extracellular] -> ADP [cytoplasm] + H+ [cytoplasm] + Protoheme [cytoplasm] + phosphate [cytoplasm]

78. hexanesulfonate transport via ABC system
   ATP [cytoplasm] + H2O [cytoplasm] + hexanesulfonate [extracellular] -> ADP [cytoplasm] + H+ [cytoplasm] + hexanesulfonate [cytoplasm] + phosphate [cytoplasm]
   Genes: Paeniclostridium_sordellii_8483__.RAST.CDS.1756 and unknown gene and Paeniclostridium_sordellii_8483__.RAST.CDS.774

79. Mercury (Hg+2) ABC transporter
   ATP [cytoplasm] + H2O [cytoplasm] + Hg2+ [cytoplasm] -> ADP [cytoplasm] + H+ [cytoplasm] + Hg2+ [extracellular] + phosphate [cytoplasm]
   Genes: Paeniclostridium_sordellii_8483__.RAST.CDS.2705 or Paeniclostridium_sordellii_8483__.RAST.CDS.3220 or Paeniclostridium_sordellii_8483__.RAST.CDS.585

80. L-histidine reversible transport via proton symport
   H+ [extracellular] + L-histidine [extracellular] <-> H+ [cytoplasm] + L-histidine [cytoplasm]

81. Hypoxanthine transport irreversible
   Hypoxanthine [extracellular] -> Hypoxanthine [cytoplasm]
   Genes: Paeniclostridium_sordellii_8483__.RAST.CDS.1953 or Paeniclostridium_sordellii_8483__.RAST.CDS.2621 or Paeniclostridium_sordellii_8483__.RAST.CDS.1951

82. L-isoleucine reversible transport via proton symport
   H+ [extracellular] + L-isoleucine [extracellular] <-> H+ [cytoplasm] + L-isoleucine [cytoplasm]
   Genes: Paeniclostridium_sordellii_8483__.RAST.CDS.806 or Paeniclostridium_sordellii_8483__.RAST.CDS.1572 or Paeniclostridium_sordellii_8483__.RAST.CDS.912

83. Indole transport via proton symport, reversible
   H+ [extracellular] + Indole [extracellular] <-> H+ [cytoplasm] + Indole [cytoplasm]

84. Inosine Transport in via Proton Symport, Reversible
   H+ [extracellular] + Inosine [extracellular] <-> H+ [cytoplasm] + Inosine [cytoplasm]
   Genes: Paeniclostridium_sordellii_8483__.RAST.CDS.286

85. isethionate transport via ABC system
   ATP [cytoplasm] + H2O [cytoplasm] + Isethionic acid [extracellular] -> ADP [cytoplasm] + H+ [cytoplasm] + Isethionic acid [cytoplasm] + phosphate [cytoplasm]
   Genes: Paeniclostridium_sordellii_8483__.RAST.CDS.774 and unknown gene and Paeniclostridium_sordellii_8483__.RAST.CDS.1756

86. Isobutyrate transport via proton symport
   H+ [extracellular] + Isobutyrate, 2-Methylpropanoate [extracellular] <-> H+ [cytoplasm] + Isobutyrate, 2-Methylpropanoate [cytoplasm]

87. Isocaproate transport via proton symport
   H+ [extracellular] + Isocaproate [extracellular] <-> H+ [cytoplasm] + Isocaproate [cytoplasm]

88. Isovalerate transport via proton symport
   H+ [extracellular] + Isovalerate, 3-Methylbutanoate [extracellular] <-> H+ [cytoplasm] + Isovalerate, 3-Methylbutanoate [cytoplasm]

89. L-cysteate transport via ABC system
   L-cysteate(1-) [extracellular] + ATP [cytoplasm] + H2O [cytoplasm] -> L-cysteate(1-) [cytoplasm] + ADP [cytoplasm] + H+ [cytoplasm] + phosphate [cytoplasm]
   Genes: Paeniclostridium_sordellii_8483__.RAST.CDS.1756 and unknown gene and Paeniclostridium_sordellii_8483__.RAST.CDS.774

90. L-leucine reversible transport via proton symport
   H+ [extracellular] + L-leucine [extracellular] <-> H+ [cytoplasm] + L-leucine [cytoplasm]
   Genes: Paeniclostridium_sordellii_8483__.RAST.CDS.1572 or Paeniclostridium_sordellii_8483__.RAST.CDS.806 or Paeniclostridium_sordellii_8483__.RAST.CDS.912

91. L-lysine reversible transport via proton symport
   H+ [extracellular] + L-lysine [extracellular] <-> H+ [cytoplasm] + L-lysine [cytoplasm]
   Genes: Paeniclostridium_sordellii_8483__.RAST.CDS.2911

92. maltose transport via PEP:Pyr PTS
   Maltose [extracellular] + Phosphoenolpyruvate [cytoplasm] -> Maltose 6-phosphate [cytoplasm] + Pyruvate [cytoplasm]
   Genes: unknown gene and (Paeniclostridium_sordellii_8483__.RAST.CDS.2395 or Paeniclostridium_sordellii_8483__.RAST.CDS.2753) and Paeniclostridium_sordellii_8483__.RAST.CDS.162 and (Paeniclostridium_sordellii_8483__.RAST.CDS.2395 or Paeniclostridium_sordellii_8483__.RAST.CDS.2753)

93. D-mannose transport via PEP:Pyr PTS
   D-Mannose [extracellular] + Phosphoenolpyruvate [cytoplasm] -> D-Mannose 6-phosphate [cytoplasm] + Pyruvate [cytoplasm]
   Genes: Paeniclostridium_sordellii_8483__.RAST.CDS.162 and unknown genes and Paeniclostridium_sordellii_8483__.RAST.CDS.154

94. L-methionyl-L-alanine transport via ABC system
   ATP [cytoplasm] + H2O [cytoplasm] + L-methionyl-L-alanine [extracellular] -> ADP [cytoplasm] + H+ [cytoplasm] + L-methionyl-L-alanine [cytoplasm] + phosphate [cytoplasm]
   Genes: Paeniclostridium_sordellii_8483__.RAST.CDS.448 or Paeniclostridium_sordellii_8483__.RAST.CDS.882 or Paeniclostridium_sordellii_8483__.RAST.CDS.450 or Paeniclostridium_sordellii_8483__.RAST.CDS.883 or Paeniclostridium_sordellii_8483__.RAST.CDS.449 or Paeniclostridium_sordellii_8483__.RAST.CDS.454 or Paeniclostridium_sordellii_8483__.RAST.CDS.825 or Paeniclostridium_sordellii_8483__.RAST.CDS.2034 or Paeniclostridium_sordellii_8483__.RAST.CDS.453 or Paeniclostridium_sordellii_8483__.RAST.CDS.830

95. L-methionine reversible transport via proton symport
   H+ [extracellular] + L-methionine [extracellular] <-> H+ [cytoplasm] + L-methionine [cytoplasm]

96. magnesium transport via ABC system, EC 3.6.3.2
   ATP [cytoplasm] + H2O [cytoplasm] + magnesium [extracellular] -> ADP [cytoplasm] + H+ [cytoplasm] + magnesium [cytoplasm] + phosphate [cytoplasm]

97. Menaquinone secretion (menaquinone 7)
   Menaquinone 7 [extracellular] -> Menaquinone 7 [cytoplasm]

98. mannitol transport via PEP:Pyr PTS
   D-Mannitol [extracellular] + Phosphoenolpyruvate [cytoplasm] -> D-Mannitol 1-phosphate [cytoplasm] + Pyruvate [cytoplasm]
   Genes: unknown genes and Paeniclostridium_sordellii_8483__.RAST.CDS.162

99. manganese transport in via proton symport
   H+ [extracellular] + Mn2+ [extracellular] -> H+ [cytoplasm] + Mn2+ [cytoplasm]

100. MOPS transport via ABC system
   ATP [cytoplasm] + H2O [cytoplasm] + 3-(n-Morpholino)Propanesulfonic Acid [extracellular] -> ADP [cytoplasm] + H+ [cytoplasm] + 3-(n-Morpholino)Propanesulfonic Acid [cytoplasm] + phosphate [cytoplasm]
   Genes: unknown gene and Paeniclostridium_sordellii_8483__.RAST.CDS.1756 and Paeniclostridium_sordellii_8483__.RAST.CDS.774

101. methanesulfonate transport via ABC system (periplasm)
   ATP [cytoplasm] + H2O [cytoplasm] + methanesulfonate [extracellular] -> ADP [cytoplasm] + H+ [cytoplasm] + methanesulfonate [cytoplasm] + phosphate [cytoplasm]
   Genes: unknown gene and Paeniclostridium_sordellii_8483__.RAST.CDS.1756 and Paeniclostridium_sordellii_8483__.RAST.CDS.774

102. Nicotinic acid transport by proton symport reversible
   H+ [cytoplasm] + Nicotinate [cytoplasm] <-> H+ [extracellular] + Nicotinate [extracellular]

103. Sodium Proton Antiporter (H:Na Is 1:1)
   H+ [extracellular] + Sodium [cytoplasm] <-> H+ [cytoplasm] + Sodium [extracellular]
   Genes: unknown gene and (Paeniclostridium_sordellii_8483__.RAST.CDS.3158 or Paeniclostridium_sordellii_8483__.RAST.CDS.2917 or Paeniclostridium_sordellii_8483__.RAST.CDS.3043)

104. Transport of Ammonium ion, EC 3.2.1.18
   Ammonium [extracellular] <-> Ammonium [cytoplasm]

105. O2 transport in via diffusion
   O2 [extracellular] -> O2 [cytoplasm]

106. phenylacetate transport in via proton symporter
   H+ [extracellular] + phenylacetate [extracellular] <-> H+ [cytoplasm] + phenylacetate [cytoplasm]

107. Lead (Pb+2) ABC transporter
   ATP [cytoplasm] + H2O [cytoplasm] + Lead [cytoplasm] -> ADP [cytoplasm] + H+ [cytoplasm] + Lead [extracellular] + phosphate [cytoplasm]
   Genes: Paeniclostridium_sordellii_8483__.RAST.CDS.585 or Paeniclostridium_sordellii_8483__.RAST.CDS.2705 or Paeniclostridium_sordellii_8483__.RAST.CDS.3220

108. L-phenylalanine reversible transport via proton symport
   H+ [extracellular] + L-phenylalanine [extracellular] <-> H+ [cytoplasm] + L-phenylalanine [cytoplasm]

109. Phenylpyruvate transport in via proton symport reversible
   H+ [extracellular] + keto-phenylpyruvate [extracellular] <-> H+ [cytoplasm] + keto-phenylpyruvate [cytoplasm]

110. phosphate transport via ABC system, EC 3.6.3.27
   ATP [cytoplasm] + H2O [cytoplasm] + phosphate [extracellular] -> ADP [cytoplasm] + H+ [cytoplasm] + 2 phosphate [cytoplasm]
   Genes: Paeniclostridium_sordellii_8483__.RAST.CDS.2988 and (Paeniclostridium_sordellii_8483__.RAST.CDS.1283 or Paeniclostridium_sordellii_8483__.RAST.CDS.2991) and Paeniclostridium_sordellii_8483__.RAST.CDS.2990 and Paeniclostridium_sordellii_8483__.RAST.CDS.2989

111. PIt7ir
   3 Sodium [extracellular] + phosphate [extracellular] -> 3 Sodium [cytoplasm] + phosphate [cytoplasm]
   Genes: Paeniclostridium_sordellii_8483__.RAST.CDS.3002 or Paeniclostridium_sordellii_8483__.RAST.CDS.1467 or Paeniclostridium_sordellii_8483__.RAST.CDS.386

112. Pantothenate sodium symporter
   Sodium [extracellular] + (R)-Pantothenate [extracellular] -> Sodium [cytoplasm] + (R)-Pantothenate [cytoplasm]
   Genes: Paeniclostridium_sordellii_8483__.RAST.CDS.2158

113. Propionate transport via proton symport reversible
   H+ [cytoplasm] + Propionate [cytoplasm] <-> H+ [extracellular] + Propionate [extracellular]

114. L-proline transport via ABC system
   ATP [cytoplasm] + H2O [cytoplasm] + L-proline [extracellular] -> ADP [cytoplasm] + H+ [cytoplasm] + phosphate [cytoplasm] + L-proline [cytoplasm]
   Genes: Paeniclostridium_sordellii_8483__.RAST.CDS.2192

115. L-Proline Reversible Transport via Proton Symport
   H+ [extracellular] + L-proline [extracellular] <-> H+ [cytoplasm] + L-proline [cytoplasm]

116. Putrescine-ABC transport, EC 3.6.3.31
   ATP [cytoplasm] + H2O [cytoplasm] + Putrescine [extracellular] -> ADP [cytoplasm] + H+ [cytoplasm] + phosphate [cytoplasm] + Putrescine [cytoplasm]
   Genes: unknown genes and (Paeniclostridium_sordellii_8483__.RAST.CDS.2191 or Paeniclostridium_sordellii_8483__.RAST.CDS.793) and Paeniclostridium_sordellii_8483__.RAST.CDS.791 and unknown gene and Paeniclostridium_sordellii_8483__.RAST.CDS.792 and (Paeniclostridium_sordellii_8483__.RAST.CDS.2422 or Paeniclostridium_sordellii_8483__.RAST.CDS.790)

117. riboflavin transport in via proton symport reversible
   H+ [extracellular] + Riboflavin [extracellular] <-> H+ [cytoplasm] + Riboflavin [cytoplasm]
   Genes: Paeniclostridium_sordellii_8483__.RAST.CDS.1914

118. salicin transport via PEP:Pyr PTS
   Phosphoenolpyruvate [cytoplasm] + Salicin [extracellular] -> Pyruvate [cytoplasm] + Salicin 6-phosphate [cytoplasm]
   Genes: unknown genes and Paeniclostridium_sordellii_8483__.RAST.CDS.162 and unknown genes

119. D sorbitol transport via PEPPyr PTS
   Phosphoenolpyruvate [cytoplasm] + D-glucitol [extracellular] -> Pyruvate [cytoplasm] + D-Sorbitol 6-phosphate [cytoplasm]
   Genes: unknown genes and Paeniclostridium_sordellii_8483__.RAST.CDS.162 and unknown genes

120. L-serine reversible transport via proton symport
   H+ [extracellular] + L-serine [extracellular] <-> H+ [cytoplasm] + L-serine [cytoplasm]

121. Siroheme transport via ABC system
   ATP [cytoplasm] + H2O [cytoplasm] + Siroheme [extracellular] -> ADP [cytoplasm] + H+ [cytoplasm] + phosphate [cytoplasm] + Siroheme [cytoplasm]

122. sulfate transport in via proton symport
   H+ [extracellular] + sulfate [extracellular] <-> H+ [cytoplasm] + sulfate [cytoplasm]
   Genes: Paeniclostridium_sordellii_8483__.RAST.CDS.3040

123. spermidine transport via ABC system, EC 3.6.3.31
   ATP [cytoplasm] + H2O [cytoplasm] + Spermidine [extracellular] -> ADP [cytoplasm] + H+ [cytoplasm] + phosphate [cytoplasm] + Spermidine [cytoplasm]
   Genes: (Paeniclostridium_sordellii_8483__.RAST.CDS.2191 or Paeniclostridium_sordellii_8483__.RAST.CDS.793) and unknown genes and (Paeniclostridium_sordellii_8483__.RAST.CDS.790 or Paeniclostridium_sordellii_8483__.RAST.CDS.2422) and Paeniclostridium_sordellii_8483__.RAST.CDS.792 and unknown gene and Paeniclostridium_sordellii_8483__.RAST.CDS.791

124. succinate transport via proton symport
   H+ [extracellular] + Succinate [extracellular] <-> H+ [cytoplasm] + Succinate [cytoplasm]

125. sucrose transport via PEP:Pyr PTS, EC 2.7.1.69
   Phosphoenolpyruvate [cytoplasm] + Sucrose [extracellular] -> Pyruvate [cytoplasm] + Sucrose 6-phosphate [cytoplasm]
   Genes: unknown genes and Paeniclostridium_sordellii_8483__.RAST.CDS.162 and unknown gene

126. sulfoacetate transport via ABC system
   ATP [cytoplasm] + H2O [cytoplasm] + sulfoacetate [extracellular] -> ADP [cytoplasm] + H+ [cytoplasm] + phosphate [cytoplasm] + sulfoacetate [cytoplasm]
   Genes: Paeniclostridium_sordellii_8483__.RAST.CDS.774 and unknown gene and Paeniclostridium_sordellii_8483__.RAST.CDS.1756

127. taurine transport via ABC system, EC 3.6.3.36
   ATP [cytoplasm] + H2O [cytoplasm] + Taurine [extracellular] -> ADP [cytoplasm] + H+ [cytoplasm] + phosphate [cytoplasm] + Taurine [cytoplasm]
   Genes: Paeniclostridium_sordellii_8483__.RAST.CDS.1756 and unknown gene and Paeniclostridium_sordellii_8483__.RAST.CDS.774

128. Thymidine Transport in via Proton Symport Reversible
   H+ [extracellular] + Thymidine [extracellular] <-> H+ [cytoplasm] + Thymidine [cytoplasm]
   Genes: Paeniclostridium_sordellii_8483__.RAST.CDS.286

129. thiamine transport via ABC system
   ATP [cytoplasm] + H2O [cytoplasm] + Thiamin [extracellular] -> ADP [cytoplasm] + H+ [cytoplasm] + phosphate [cytoplasm] + Thiamin [cytoplasm]

130. L-threonine reversible transport via proton symport
   H+ [extracellular] + L-threonine [extracellular] <-> H+ [cytoplasm] + L-threonine [cytoplasm]

131. trehalose transport via PEP:Pyr PTS, EC 2.7.1.69
   Phosphoenolpyruvate [cytoplasm] + Trehalose [extracellular] -> Pyruvate [cytoplasm] + alpha,alpha-Trehalose 6-phosphate [cytoplasm]
   Genes: unknown genes and Paeniclostridium_sordellii_8483__.RAST.CDS.162 and unknown gene

132. L-tryptophan reversible transport via proton symport
   H+ [extracellular] + L-tryptophan [extracellular] <-> H+ [cytoplasm] + L-tryptophan [cytoplasm]
   Genes: Paeniclostridium_sordellii_8483__.RAST.CDS.3137

133. L-tyrosine reversible transport via proton symport
   H+ [extracellular] + L-tyrosine [extracellular] <-> H+ [cytoplasm] + L-tyrosine [cytoplasm]

134. uracil transport in via proton symport
   H+ [extracellular] + uracil [extracellular] -> H+ [cytoplasm] + uracil [cytoplasm]
   Genes: Paeniclostridium_sordellii_8483__.RAST.CDS.82

135. Urea Transport via Facilitate Diffusion
   Urea [extracellular] <-> Urea [cytoplasm]
   Genes: Paeniclostridium_sordellii_8483__.RAST.CDS.3238

136. Uridine Transport in via Proton Symport Reversible
   H+ [extracellular] + Uridine [extracellular] <-> H+ [cytoplasm] + Uridine [cytoplasm]
   Genes: Paeniclostridium_sordellii_8483__.RAST.CDS.286

137. L-valine reversible transport via proton symport
   H+ [extracellular] + L-valine [extracellular] <-> H+ [cytoplasm] + L-valine [cytoplasm]
   Genes: Paeniclostridium_sordellii_8483__.RAST.CDS.806 or Paeniclostridium_sordellii_8483__.RAST.CDS.1572 or Paeniclostridium_sordellii_8483__.RAST.CDS.912

138. zinc transport via ABC system, EC 3.6.3.5
   ATP [cytoplasm] + H2O [cytoplasm] + Zinc [extracellular] -> ADP [cytoplasm] + H+ [cytoplasm] + phosphate [cytoplasm] + Zinc [cytoplasm]
   Genes: Paeniclostridium_sordellii_8483__.RAST.CDS.1305 and Paeniclostridium_sordellii_8483__.RAST.CDS.1307 and Paeniclostridium_sordellii_8483__.RAST.CDS.1306

139. Major Facilitator (Mfs) Tcdb:2.A.18.6.3
   L-glutamate [extracellular] + Sodium [extracellular] -> L-glutamate [cytoplasm] + Sodium [cytoplasm]
   Genes: Paeniclostridium_sordellii_8483__.RAST.CDS.881 or Paeniclostridium_sordellii_8483__.RAST.CDS.2377 or Paeniclostridium_sordellii_8483__.RAST.CDS.819 or Paeniclostridium_sordellii_8483__.RAST.CDS.2353 or Paeniclostridium_sordellii_8483__.RAST.CDS.1041

140. Major Facilitator(MFS) TCDB:2.A.1.14.6
   Chloride [extracellular] <-> Chloride [cytoplasm]
   Genes: Paeniclostridium_sordellii_8483__.RAST.CDS.1475

141. Copper transport via ABC system, EC 3.6.3.4
   ATP [cytoplasm] + Cu2+ [extracellular] + H2O [cytoplasm] -> ADP [cytoplasm] + Cu2+ [cytoplasm] + H+ [cytoplasm] + phosphate [cytoplasm]
   Genes: Paeniclostridium_sordellii_8483__.RAST.CDS.585 or Paeniclostridium_sordellii_8483__.RAST.CDS.2705 or Paeniclostridium_sordellii_8483__.RAST.CDS.3220

142. Copper export via ATPase, EC 3.6.3, 3.6.3.4
   ATP [cytoplasm] + Cu2+ [cytoplasm] + H2O [cytoplasm] -> ADP [cytoplasm] + Cu2+ [extracellular] + H+ [cytoplasm] + phosphate [cytoplasm]
   Genes: Paeniclostridium_sordellii_8483__.RAST.CDS.585 or Paeniclostridium_sordellii_8483__.RAST.CDS.2705 or Paeniclostridium_sordellii_8483__.RAST.CDS.3220

143. H+/K+ Gastric/Non-Gastric P-ATPase And ABC ATPase, EC 3.6.3.10, 3.6.3.12
   ATP [cytoplasm] + H2O [cytoplasm] + potassium [extracellular] -> ADP [cytoplasm] + H+ [extracellular] + potassium [cytoplasm] + phosphate [cytoplasm]
   Genes: Paeniclostridium_sordellii_8483__.RAST.CDS.1116 or Paeniclostridium_sordellii_8483__.RAST.CDS.1117 or Paeniclostridium_sordellii_8483__.RAST.CDS.1115

144. potassium transport via uniport reversible (facilitated diffusion)
   potassium [extracellular] <-> potassium [cytoplasm]

145. potassium proton antiporter irreversible
   H+ [extracellular] + potassium [cytoplasm] -> H+ [cytoplasm] + potassium [extracellular]
   Genes: Paeniclostridium_sordellii_8483__.RAST.CDS.2723 or Paeniclostridium_sordellii_8483__.RAST.CDS.2722

146. D-ribose transport out via ABC system
   ATP [cytoplasm] + H2O [cytoplasm] + D-ribose [cytoplasm] -> ADP [cytoplasm] + H+ [cytoplasm] + phosphate [cytoplasm] + D-ribose [extracellular]
   Genes: Paeniclostridium_sordellii_8483__.RAST.CDS.3076 and (Paeniclostridium_sordellii_8483__.RAST.CDS.3077 or Paeniclostridium_sordellii_8483__.RAST.CDS.859) and (Paeniclostridium_sordellii_8483__.RAST.CDS.3078 or Paeniclostridium_sordellii_8483__.RAST.CDS.858) and Paeniclostridium_sordellii_8483__.RAST.CDS.3079

147. D-ribose transport via ABC system, EC 3.6.3.17
   ATP [cytoplasm] + H2O [cytoplasm] + D-ribose [extracellular] -> ADP [cytoplasm] + H+ [cytoplasm] + phosphate [cytoplasm] + D-ribose [cytoplasm]
   Genes: Paeniclostridium_sordellii_8483__.RAST.CDS.3076 and (Paeniclostridium_sordellii_8483__.RAST.CDS.859 or Paeniclostridium_sordellii_8483__.RAST.CDS.3077) and (Paeniclostridium_sordellii_8483__.RAST.CDS.3078 or Paeniclostridium_sordellii_8483__.RAST.CDS.858) and Paeniclostridium_sordellii_8483__.RAST.CDS.3079